One subsystem of AGORA2 Salmonella enterica subsp enterica serovar Agona str 62 H 72, a genome-scale metabolic model of Salmonella enterica subsp enterica serovar Agona str 62 H 72, version 2.01: 9 reactions and 10 genes.

- (S)-3-hydroxybutanoyl-CoA(4-) <=> (R)-3-hydroxybutanoyl-CoA(4-) in the cytosol. (S)-3-Hydroxybutanoyl-coa[c] 3-epimerase (EC 5.1.2.3), encoded by (SA62_RS08240 or SA62_RS12815) or (SA62_RS08240 or SA62_RS12815).
- Acetoacetyl-CoA + Acetate <=> Acetoacetate + Acetyl-CoA in the cytosol. Acetyl-CoA:acetoacetyl-CoA transferase, reversible (EC 2.8.3.8), encoded by SA62_RS10555 and SA62_RS10555.
- (R)-3-hydroxybutyrate + NAD+ <=> Acetoacetate + H+ + NADH in the cytosol. (R)-3-Hydroxybutanoate:NAD+ oxidoreductase (EC 1.1.1.30), encoded by SA62_RS26240.
- Acetate + Butanoyl-CoA <=> Acetyl-CoA + Butyrate in the cytosol. Acetyl-CoA:butyrate-CoA transferase, reversible (EC 2.8.3.8), encoded by SA62_RS10555 and SA62_RS10555.
- Glutaconoyl-CoA <=> crotonoyl-CoA(4-) + CO2 in the cytosol. Glutaconyl-1-CoA carboxy-lyase, encoded by WP_001180858.1.
- crotonoyl-CoA(4-) + H+ + NADH <=> Butanoyl-CoA + NAD+ in the cytosol. acyl-CoA dehydrogenase (butanoyl-CoA) (EC 1.3.8.1), encoded by SA62_RS22380.
- FAD + glutaryl-CoA(5-) + H+ => crotonoyl-CoA(4-) + CO2 + FADH2 in the cytosol. glutaryl-CoA dehydrogenase (EC 1.3.8.6), no gene assigned.
- H2O + NAD+ + Succinic semialdehyde <=> 2 H+ + NADH + Succinate in the cytosol. succinate-semialdehyde dehydrogenase (NAD), reversible (EC 1.2.1.16, 1.2.1.24), encoded by (SA62_RS12570 or SA62_RS25165) or WP_000450729.1.
- H2O + NADP+ + Succinic semialdehyde <=> 2 H+ + NADPH + Succinate in the cytosol. succinate-semialdehyde dehydrogenase (NADP), reversible (EC 1.2.1.16), encoded by SA62_RS07130.

Subsystem: Butanoate metabolism